A KEGG organism pathway
Organism: Pelotomaculum thermopropionicum (Prokaryotes > Bacteria > Clostridia > Pelotomaculum)
Projected from a reference pathway through KEGG orthologs, so not all of it need apply to this organism.

## Reactions
  2-Hydroxymuconate <=> gamma-Oxalocrotonate (R03966, EC 5.3.2.6). Catalysed by 4-oxalocrotonate tautomerase: PTH_1705.
  2-Hydroxy-2,4-pentadienoate => 4-Hydroxy-2-oxopentanoate. 2-Hydroxy-2,4-pentadienoate + H2O <=> 4-Hydroxy-2-oxopentanoate (R02601, EC 4.2.1.80). Catalysed by 2-keto-4-pentenoate hydratase: PTH_0481.
  4-Hydroxy-2-oxopentanoate => Pyruvate + Acetaldehyde. Acetaldehyde + Pyruvate <=> 4-Hydroxy-2-oxopentanoate (R00750, EC 4.1.3.39). Catalysed by 4-hydroxy 2-oxovalerate aldolase: LeuA (PTH_0483).
  Acetaldehyde => Acetyl-CoA. Acetaldehyde + CoA + NAD+ <=> Acetyl-CoA + NADH + H+ (R00228, EC 1.2.1.10). Catalysed by acetaldehyde dehydrogenase / alcohol dehydrogenase: PTH_1584; acetaldehyde dehydrogenase: MhpF (PTH_0482).
  2-Hydroxy-5-methyl-cis,cis-muconate <=> 2-Oxo-5-methyl-cis-muconate (R05389, EC 5.3.2.6). Catalysed by 4-oxalocrotonate tautomerase: PTH_1705.
  Phenol => 4-Hydroxybenzoate. 4-Hydroxybenzoate <=> Phenol + CO2 (R01238, EC 4.1.1.61). Catalysed by flavin prenyltransferase: UbiX (PTH_0896).
  1-Hydroxymethylnaphthalene => 1-Naphthaldehyde. 1-Hydroxymethylnaphthalene + NAD+ <=> 1-Naphthaldehyde + NADH + H+ (R06917, EC 1.1.1.1). Catalysed by acetaldehyde dehydrogenase / alcohol dehydrogenase: PTH_1584; alcohol dehydrogenase: EutG (PTH_0606).
  (2-Naphthyl)methanol => 2-Naphthaldehyde. (2-Naphthyl)methanol + NAD+ <=> 2-Naphthaldehyde + NADH + H+ (R06927, EC 1.1.1.1). Catalysed by acetaldehyde dehydrogenase / alcohol dehydrogenase: PTH_1584; alcohol dehydrogenase: EutG.

Name of this pathway: Degradation of aromatic compounds - Pelotomaculum thermopropionicum
KEGG pathway pth01220
Class: Pathway map

Microorganisms are known to be capable of degrading diverse chemical substances including man-made chemicals in the environment that are mostly aromatic compounds. This diagram illustrates combination patterns of reaction modules for biodegradation of aromatic compounds, consisting of three main types of ring dihydroxylation modules, followed by meta- or ortho-cleavage modules, together with an optional preprocessing module for converting methyl group to carboxyl group on the aromatic ring.
